Ubiquinone and other terpenoid-quinone biosynthesis in Shewanella oneidensis MR-1
Subsystem of KBase model GCF_000146165.2, a genome-scale metabolic model of Shewanella oneidensis MR-1. It holds 18 reactions and 18 genes.
The model file names no subsystems; reactions are grouped by the subsystem or pathway that their identifiers have in BiGG, VMH, KEGG or MetaCyc, so a group may be only a fragment of its pathway.

1. L-Tyrosine:2-oxoglutarate aminotransferase, EC 2.6.1.1, 2.6.1.5, 2.6.1.57
   2-Oxoglutarate + L-Tyrosine <-> L-Glutamate + p-hydroxyphenylpyruvate  (cytosol)
   Genes: (SO_2282 and SO_2406 and SO_2350) or SO_2350 or SO_2072

2. 4-Hydroxyphenylpyruvate:oxygen oxidoreductase (hydroxylating,decarboxylating), EC 1.13.11.27
   O2 + p-hydroxyphenylpyruvate <-> CO2 + Homogentisate  (cytosol)
   Genes: SO_1962

3. chorismate pyruvate-lyase (4-hydroxybenzoate-forming), EC 4.1.3.40
   Chorismate -> Pyruvate + 4-Hydroxybenzoate  (cytosol)
   Genes: SO_0131

4. solanesyl-diphosphate:4-hydroxybenzoate nonaprenyltransferase, EC 2.5.1.39
   4-Hydroxybenzoate + Solanesyl diphosphate <-> PPi + H+ + Nonaprenyl-4-hydroxybenzoate  (cytosol)
   Genes: SO_0468

5. all-trans-octaprenyl-diphosphate:4-hydroxybenzoate 3-octaprenyltransferase, EC 2.5.1.-, 2.5.1.39
   4-Hydroxybenzoate + Farnesylfarnesylgeraniol -> PPi + H+ + 3-Octaprenyl-4-hydroxybenzoate  (cytosol)
   Genes: SO_0468

6. 3-octaprenyl-4-hydroxybenzoate carboxy-lyase, EC 4.1.1.-
   H+ + 3-Octaprenyl-4-hydroxybenzoate -> CO2 + 2-Octaprenylphenol  (cytosol)
   Genes: SO_0506 or SO_3804

7. rxn03394, EC 1.14.13.-
   NADPH + O2 + H+ + 2-Octaprenylphenol -> H2O + NADP + 2-Octaprenyl-6-hydroxyphenol  (cytosol)
   Genes: SO_4201

8. S-adenosyl-L-methionine:3-(all-trans-octaprenyl)benzene-1,2-diol 2-O-methyltransferase, EC 2.1.1.222
   S-Adenosyl-L-methionine + 2-Octaprenyl-6-hydroxyphenol <-> S-Adenosyl-homocysteine + H+ + 2-Octaprenyl-6-methoxyphenol  (cytosol)
   Genes: SO_2413

9. 3-demethylubiquinone-9 3-o-methyltransferase, EC 2.1.1.64
   S-Adenosyl-L-methionine + 2-Octaprenyl-3-methyl-5-hydroxy-6-methoxy-1,4-benzoquinone <-> S-Adenosyl-homocysteine + H+ + Ubiquinone-8  (cytosol)
   Genes: SO_2413

10. Chorismate hydroxymutase, EC 5.4.4.2, 5.4.99.6
   Chorismate <-> Isochorismate  (cytosol)
   Genes: SO_4713

11. 2-succinyl-5-enolpyruvyl-6-hydroxy-3-cyclohexene-1-carboxylate synthase, EC 2.2.1.9
   2-Oxoglutarate + H+ + Isochorismate -> CO2 + 2-Succinyl-5-enolpyruvyl-6-hydroxy-3-cyclohexene-1-carboxylate  (cytosol)
   Genes: SO_4573

12. 2-succinyl-6-hydroxy-2,4-cyclohexadiene-1-carboxylate synthase, EC 4.2.99.20
   2-Succinyl-5-enolpyruvyl-6-hydroxy-3-cyclohexene-1-carboxylate -> Pyruvate + SHCHC  (cytosol)
   Genes: SO_4574

13. (1R,6R)-6-hydroxy-2-succinylcyclohexa-2,4-diene-1-carboxylate hydrolyase (2-succinylbenzoate-forming), EC 4.2.1.113
   SHCHC -> H2O + Succinylbenzoate  (cytosol)
   Genes: SO_4575

14. O-Succinylbenzoate:CoA ligase (AMP-forming), EC 6.2.1.26
   ATP + CoA + Succinylbenzoate -> PPi + AMP + H+ + Succinylbenzoyl-CoA  (cytosol)
   Genes: SO_4576

15. O-Succinylbenzoyl-CoA 1,4-dihydroxy-2-naphthoate-lyase, EC 4.1.3.36
   Succinylbenzoyl-CoA -> CoA + 1-4-Dihydroxy-2-naphthoate  (cytosol)
   Genes: SO_4739

16. 4-(2-carboxyphenyl)-4-oxobutanoyl-CoA dehydratase (cyclizing), EC 4.1.3.36
   H+ + Succinylbenzoyl-CoA -> H2O + 1,4-Dihydroxy-2-naphthoyl-CoA  (cytosol)
   Genes: SO_4739

17. rxn03397_c0, EC 2.1.1.201
   S-Adenosyl-L-methionine + 2-Octaprenyl-6-methoxy-1,4-benzoquinone -> S-Adenosyl-homocysteine + H+ + 2-Octaprenyl-3-methyl-6-methoxy-1,4-benzoquinone  (cytosol)

18. 2-Octaprenyl-3-methyl-6-methoxy-1,4-benzoquinone ,NADPH2:oxygen oxidoreductase, EC 1.14.13.-
   NADPH + O2 + H+ + 2-Octaprenyl-3-methyl-6-methoxy-1,4-benzoquinone -> H2O + NADP + 2-Octaprenyl-3-methyl-5-hydroxy-6-methoxy-1,4-benzoquinone  (cytosol)
   Genes: SO_1183

Genes: SO_4739, SO_2413, SO_0468, SO_4574, SO_2282, SO_2406, SO_2350, SO_2072, SO_0131, SO_1183, SO_1962, SO_0506, SO_3804, SO_4573, SO_4201, SO_4576, SO_4713, SO_4575